Cell wall biosynthesis in Leptotrichia hofstadii F0254
Subsystem of AGORA2 Leptotrichia hofstadii F0254, a genome-scale metabolic model of Leptotrichia hofstadii F0254, version 2.01. It holds 23 reactions and 18 genes.
Reactions are grouped by the subsystem they have in other AGORA2 strains.

1. Ethanolamine ammonia-lyase (ETHAAL), EC 4.3.1.7
   Ethanolamine => Acetaldehyde + Ammonium  (cytoplasm)
   Genes: GCWU000323_RS08335 or GCWU000323_RS08330

2. glucosamine-1-phosphate N-acetyltransferase (G1PACT), EC 2.3.1.157
   Acetyl-CoA + D-Glucosamine 1-phosphate => N-Acetyl-D-glucosamine 1-phosphate + Coenzyme A + proton  (cytoplasm)
   Genes: GCWU000323_RS10065 and GCWU000323_RS10065

3. Hexadecanoyl(palmitoyl)-glycerol-3-phosphate O-acyltransferase (HDG3PACT)
   Glycerol 3-phosphate + fa6coa,Iso-C16:0 CoA Isohexadecanoyl-CoA <=> 1-hexadecanoyl-sn-glycerol 3-phosphate + Coenzyme A  (cytoplasm)
   Genes: GCWU000323_RS03655 and unknown gene

4. phosphoglucosamine mutase (PGAMT), EC 5.4.2.10
   D-Glucosamine 1-phosphate <=> D-Glucosamine 6-phosphate  (cytoplasm)
   Genes: GCWU000323_RS07440 or GCWU000323_RS09745

5. Stearoyl-glycerol-3-phosphate O-acyltransferase (SGAT)
   Glycerol 3-phosphate + Stearoyl-CoA (n-C18:0CoA) => 1-octadecanoyl-sn-glycerol 3-phosphate + Coenzyme A  (cytoplasm)
   Genes: unknown gene and GCWU000323_RS03655

6. Tetradecanoyl-CoA(myristoyl)-glycerol-3-phosphate O-acyltransferase (TDG3PACT)
   Glycerol 3-phosphate + Tetradecanoyl-CoA (n-C14:0CoA) <=> 1-tetradecanoyl-sn-glycerol 3-phosphate + Coenzyme A  (cytoplasm)
   Genes: GCWU000323_RS03655 and unknown gene

7. DTDP-4-Dehydrorhamnose 3, 5-Epimerase (TDPDRE), EC 5.1.3.13
   dTDP-4-dehydro-6-deoxy-alpha-D-glucose(2-) => dTDP-4-dehydro-6-deoxy-L-mannose(2-)  (cytoplasm)
   Genes: GCWU000323_RS07305

8. Teichoic acid D-alanine substituted export (TECAAE)
   Peptidoglycan polymer (n-1 subunits) + Prenol-45n teichoic acid-alanine substituted <=> glycerol teichoic acid (n=45), linked, D-ala substituted + Undecaprenyl phosphate  (cytoplasm)
   Genes: unknown gene and GCWU000323_RS12395

9. phospho-N-acetylmuramoyl-pentapeptide-transferase (gamma-glutamate) (PAPPT2), EC 2.7.8.13
   UDP-N-acetylmuramoyl-L-alanyl-gamma-D-glutamyl-L-lysyl-D-alanyl-D-alanine + Undecaprenyl phosphate => Undecaprenyl-diphospho-N-acetylmuramoyl-L-alanyl-gamma-D-glutamyl-L-lysyl-D-alanyl-D-alanine + UMP  (cytoplasm)
   Genes: GCWU000323_RS11950

10. UDP-N-acetylglucosamine-N-acetylmuramyl-(pentapeptide)pyrophosphoryl-undecaprenol N-acetylglucosamine transferase (UAGPT2), EC 2.4.1.227
   Undecaprenyl-diphospho-N-acetylmuramoyl-L-alanyl-gamma-D-glutamyl-L-lysyl-D-alanyl-D-alanine + UDP-N-acetyl-alpha-D-glucosamine(2-) => proton + Undecaprenyl-diphospho-N-acetylmuramoyl-(N-acetylglucosamine)-L-alanyl-gamma-D-glutamyl-L-lysyl-D-alanyl-D-alanine + UDP  (cytoplasm)
   Genes: GCWU000323_RS11935

11. teichuronic acid n=45 unlinked GalNAc-GlcA repeated (TEICH45)
   45 UDP-N-acetyl-D-galactosamine(2-) + 45 UDP-D-glucuronate <=> 45 proton + teichuronic acid (GlcA + GalNac, 45 repeating unit) + 45 UDP + 45 UMP  (cytoplasm)
   Genes: unknown genes and GCWU000323_RS01145 and unknown gene

12. phospho-N-acetylmuramoyl-pentapeptide-transferase (meso-2,6-diaminopimelate) (PAPPT3), EC 2.7.8.13
   Undecaprenyl phosphate + UDP-N-acetylmuramoyl-L-alanyl-D-glutamyl-meso-2,6-diaminopimeloyl-D-alanyl-D-alanine => Undecaprenyl-diphospho-N-acetylmuramoyl-L-alanyl-D-glutamyl-meso-2,6-diaminopimeloyl-D-alanyl-D-alanine + UMP  (cytoplasm)
   Genes: GCWU000323_RS11950

13. UDP-N-acetylglucosamine-N-acetylmuramyl-(pentapeptide)pyrophosphoryl-undecaprenol N-acetylglucosamine transferase (UAGPT3), EC 2.4.1.227
   UDP-N-acetyl-alpha-D-glucosamine(2-) + Undecaprenyl-diphospho-N-acetylmuramoyl-L-alanyl-D-glutamyl-meso-2,6-diaminopimeloyl-D-alanyl-D-alanine => proton + Undecaprenyl-diphospho-N-acetylmuramoyl-(N-acetylglucosamine)-L-ala-D-glu-meso-2,6-diaminopimeloyl-D-ala-D-ala + UDP  (cytoplasm)
   Genes: GCWU000323_RS11935

14. Peptidoglycan subunit synthesis (PEPGLY)
   Peptidoglycan polymer (n-1 subunits) + proton + Undecaprenyl-diphospho-N-acetylmuramoyl-(N-acetylglucosamine)-L-ala-D-glu-meso-2,6-diaminopimeloyl-D-ala-D-ala => Peptidoglycan polymer (n subunits) + Carbon dioxide + Undecaprenyl diphosphate  (cytoplasm)
   Genes: GCWU000323_RS03080

15. undecaprenyl-diphosphatase (UDCPDP), EC 3.6.1.27
   Water + Undecaprenyl diphosphate => proton + hydrogenphosphate + Undecaprenyl phosphate  (cytoplasm)
   Genes: GCWU000323_RS11460

16. Teichoic acid glucose substituted export (TECAGE)
   Peptidoglycan polymer (n-1 subunits) + Prenol-45n teichoic acid-glucose substituted <=> glycerol teichoic acid (n=45), linked, glucose substituted + Undecaprenyl phosphate  (cytoplasm)
   Genes: unknown gene and GCWU000323_RS12395

17. Teichoic acid unsubstituted export (TECAUE)
   Peptidoglycan polymer (n-1 subunits) + Prenol-45n teichoic acid <=> glycerol teichoic acid (n=45), linked, unsubstituted + Undecaprenyl phosphate  (cytoplasm)
   Genes: unknown gene and GCWU000323_RS12395

18. UDP-N-acetylenolpyruvoylglucosamine reductase (UAPGR), EC 1.1.1.158
   proton + Nicotinamide adenine dinucleotide phosphate - reduced + UDP-N-acetyl-3-O-(1-carboxyvinyl)-D-glucosamine => Nicotinamide adenine dinucleotide phosphate + UDP-N-acetylmuramate  (cytoplasm)
   Genes: GCWU000323_RS11925

19. UDP-N-acetylmuramoyl-L-alanine synthetase (UAMAS), EC 6.3.2.8
   L-alanine + ATP + UDP-N-acetylmuramate => ADP + proton + hydrogenphosphate + UDP-N-acetylmuramoyl-L-alanine  (cytoplasm)
   Genes: GCWU000323_RS11930

20. UDP-N-acetylmuramoyl-L-alanyl-D-glutamate synthetase (UAMAGS), EC 6.3.2.9
   ATP + D-Glutamate + UDP-N-acetylmuramoyl-L-alanine => ADP + proton + hydrogenphosphate + UDP-N-acetylmuramoyl-L-alanyl-D-glutamate  (cytoplasm)
   Genes: GCWU000323_RS11945

21. UDP-N-acetylmuramoyl-L-alanyl-D-glutamyl-meso-2,6-diaminopimelate synthetase (UAAGDS), EC 6.3.2.13
   meso-2,6-Diaminoheptanedioate + ATP + UDP-N-acetylmuramoyl-L-alanyl-D-glutamate => ADP + proton + hydrogenphosphate + UDP-N-acetylmuramoyl-L-alanyl-D-gamma-glutamyl-meso-2,6-diaminopimelate  (cytoplasm)
   Genes: GCWU000323_RS09590

22. UDP-N-acetylmuramoyl-L-alanyl-D-glutamyl-meso-2,6-diaminopimeloyl-D-alanyl-D-alanine synthetase (UGMDDS), EC 6.3.2.15
   D-Alanyl-D-alanine + ATP + UDP-N-acetylmuramoyl-L-alanyl-D-gamma-glutamyl-meso-2,6-diaminopimelate => ADP + proton + hydrogenphosphate + UDP-N-acetylmuramoyl-L-alanyl-D-glutamyl-meso-2,6-diaminopimeloyl-D-alanyl-D-alanine  (cytoplasm)

23. Undecaprenyl diphosphate synthase (UDCPDPS), EC 2.5.1.31
   Farnesyl diphosphate + 8 Isopentenyl diphosphate => 8 Diphosphate + Undecaprenyl diphosphate  (cytoplasm)
   Genes: GCWU000323_RS07155